One subsystem of CC4414_CarveMe_Model (pramotec/GSMN_chlamy), a genome-scale metabolic model of an organism or community that the file does not name: 25 reactions and 37 genes.
The model file names no subsystems; reactions are grouped by the subsystem or pathway that their identifiers have in BiGG, VMH, KEGG or MetaCyc, so a group may be only a fragment of its pathway.

1. Adenylosuccinate synthase, EC 6.3.4.4
   L-Aspartate + GTP + IMP → N6-(1,2-Dicarboxyethyl)-AMP + GDP + 2 H+ + Phosphate  (cytosol)
   Genes: g12715_t1
   Rhea 15753, 15754; KEGG R01135; MetaNetX MNXR95495

2. Adenylsuccinate lyase, EC 4.3.2.2
   N6-(1,2-Dicarboxyethyl)-AMP ⇌ AMP + Fumarate  (cytosol)
   Genes: g17669_t1
   Rhea 16853, 16854; KEGG R01083; MetaNetX MNXR95493

3. Adenylosuccinate lyase, EC 4.3.2.2
   (S)-2-[5-Amino-1-(5-phospho-D-ribosyl)imidazole-4-carboxamido]succinate ⇌ 5-Amino-1-(5-Phospho-D-ribosyl)imidazole-4-carboxamide + Fumarate  (cytosol)
   Genes: g17669_t1
   Rhea 23920, 23921; KEGG R04559; MetaNetX MNXR108966

4. Phosphoribosylaminoimidazolecarboxamide formyltransferase, EC 2.1.2.3
   10-Formyltetrahydrofolate + 5-Amino-1-(5-Phospho-D-ribosyl)imidazole-4-carboxamide ⇌ 5-Formamido-1-(5-phospho-D-ribosyl)imidazole-4-carboxamide + 5,6,7,8-Tetrahydrofolate  (cytosol)
   Genes: g13713_t1 or g18143_t1 or g19303_t1
   Rhea 22192, 22193; KEGG R04560; MetaNetX MNXR95639

5. IMP cyclohydrolase, EC 2.1.2.3, 3.5.4.10
   H2O + IMP ⇌ 5-Formamido-1-(5-phospho-D-ribosyl)imidazole-4-carboxamide  (cytosol)
   Genes: g13713_t1 or g18143_t1 or g19303_t1
   Rhea 18445, 18446; KEGG R01127; MetaNetX MNXR100783

6. Phosphoribosylglycinamide formyltransferase, EC 2.1.2.2
   10-Formyltetrahydrofolate + N1-(5-Phospho-D-ribosyl)glycinamide ⇌ N2-Formyl-N1-(5-phospho-D-ribosyl)glycinamide + H+ + 5,6,7,8-Tetrahydrofolate  (cytosol)
   Genes: g11117_t1 or g2168_t1
   Rhea 15053, 15054; KEGG R04325; MetaNetX MNXR99623

7. Phosphoribosylformylglycinamidine synthase, EC 6.3.5.3
   ATP + N2-Formyl-N1-(5-phospho-D-ribosyl)glycinamide + L-Glutamine + H2O → ADP + 2-(Formamido)-N1-(5-phospho-D-ribosyl)acetamidine + L-Glutamate + 2 H+ + Phosphate  (cytosol)
   Genes: g6545_t1 or g7707_t1
   Rhea 17129, 17130; MetaNetX MNXR138721

8. Phosphoribosylaminoimidazole synthase, EC 6.3.3.1
   ATP + 2-(Formamido)-N1-(5-phospho-D-ribosyl)acetamidine → ADP + 5-amino-1-(5-phospho-D-ribosyl)imidazole + H+ + Phosphate  (cytosol)
   Genes: g11117_t1
   Rhea 23032, 23033; MetaNetX MNXR138720

9. Phosphoribosylaminoimidazole carboxylase, EC 6.3.4.18
   5-amino-1-(5-phospho-D-ribosyl)imidazole + ATP + Bicarbonate → 5-phosphoribosyl-5-carboxyaminoimidazole + ADP + H+ + Phosphate  (cytosol)
   Genes: g13360_t1
   Rhea 19317, 19318; MetaNetX MNXR95644

10. Phosphoribosylaminoimidazole carboxylase (mutase rxn), EC 5.4.99.18
   5-amino-1-(5-phospho-D-ribosyl)imidazole-4-carboxylate ⇌ 5-phosphoribosyl-5-carboxyaminoimidazole  (cytosol)
   Genes: g13360_t1
   Rhea 13193, 13194; KEGG R07405; MetaNetX MNXR95645

11. Aspartate carbamoyltransferase, EC 2.1.3.2
   L-Aspartate + Carbamoyl phosphate → N-Carbamoyl-L-aspartate + H+ + Phosphate  (cytosol)
   Genes: g11973_t1 or g6360_t1
   Rhea 20013, 20014; KEGG R01397; MetaNetX MNXR96080

12. Dihydroorotase, EC 3.5.2.3
   (S)-Dihydroorotate + H2O ⇌ N-Carbamoyl-L-aspartate + H+  (cytosol)
   Genes: g11973_t1 or g7056_t1
   Rhea 24296, 24297; KEGG R01993; MetaNetX MNXR97428

13. CTP synthase (glutamine), EC 6.3.4.2
   ATP + L-Glutamine + H2O + UTP → ADP + CTP + L-Glutamate + 2 H+ + Phosphate  (cytosol)
   Genes: g14538_t1 or g15397_t1 or g2655_t1
   Rhea 26426, 26427; KEGG R00573; MetaNetX MNXR96945

14. Dihydoorotic acid dehydrogenase  irreversible, EC 1.3.99.11
   (S)-Dihydroorotate + O2 → Hydrogen peroxide + Orotate  (cytosol)
   Genes: g14576_t1
   Rhea 15441, 15442; MetaNetX MNXR97426

15. Orotate phosphoribosyltransferase, EC 2.4.2.10
   Orotidine 5'-phosphate + Diphosphate ⇌ Orotate + 5-Phospho-alpha-D-ribose 1-diphosphate  (cytosol)
   Genes: g1352_t1
   Rhea 10380, 10381; KEGG R01870; MetaNetX MNXR102231

16. Glutamine phosphoribosyldiphosphate amidotransferase, EC 2.4.2.14
   L-Glutamine + H2O + 5-Phospho-alpha-D-ribose 1-diphosphate → L-Glutamate + Diphosphate + 5-Phospho-beta-D-ribosylamine  (cytosol)
   Genes: g5468_t1
   Rhea 14905, 14906; KEGG R01072; MetaNetX MNXR100287

17. Phosphoribosylglycinamide synthase, EC 6.3.4.13
   ATP + Glycine + 5-Phospho-beta-D-ribosylamine ⇌ ADP + N1-(5-Phospho-D-ribosyl)glycinamide + H+ + Phosphate  (cytosol)
   Genes: g10021_t1 or g11117_t1
   KEGG R04144; MetaNetX MNXR103139

18. GAR transformylase-T, EC 2.1.2.-
   ATP + Formate + N1-(5-Phospho-D-ribosyl)glycinamide → ADP + N2-Formyl-N1-(5-phospho-D-ribosyl)glycinamide + H+ + Phosphate  (cytosol)
   Genes: g2168_t1
   Rhea 24829, 24830; KEGG R06974; MetaNetX MNXR100042

19. IMP dehydrogenase, EC 1.1.1.205
   H2O + IMP + NAD+ → H+ + NADH + Xanthosine 5'-phosphate  (cytosol)
   Genes: g7721_t1 or g8910_t1
   Rhea 11708, 11709; KEGG R01130; MetaNetX MNXR100830

20. GMP synthase, EC 6.3.5.2
   ATP + Ammonium + Xanthosine 5'-phosphate → AMP + GMP + 2 H+ + Diphosphate  (cytosol)
   Genes: g8345_t1
   Rhea 18301, 18302; KEGG R01230; MetaNetX MNXR100383

21. Guanylate kinase  GMPdATP, EC 2.7.4.8
   DATP + GMP ⇌ DADP + GDP  (cytosol)
   Genes: g4791_t1 or g9472_t1
   MetaNetX MNXR100145

22. GMP synthase, EC 6.3.5.2
   ATP + L-Glutamine + H2O + Xanthosine 5'-phosphate → AMP + L-Glutamate + GMP + 2 H+ + Diphosphate  (cytosol)
   Genes: g8345_t1
   Rhea 11680, 11681; KEGG R01231; MetaNetX MNXR100384

23. Orotidine-5'-phosphate decarboxylase, EC 4.1.1.23
   H+ + Orotidine 5'-phosphate → CO2 + UMP  (cytosol)
   Genes: g1352_t1
   Rhea 11596, 11597; KEGG R00965; MetaNetX MNXR102190

24. Phosphoribosylaminoimidazolesuccinocarboxamide synthase, EC 6.3.2.6
   5-amino-1-(5-phospho-D-ribosyl)imidazole-4-carboxylate + L-Aspartate + ATP → (S)-2-[5-Amino-1-(5-phospho-D-ribosyl)imidazole-4-carboxamido]succinate + ADP + H+ + Phosphate  (cytosol)
   Genes: g19600_t1 or g8967_t1
   Rhea 22628, 22629; KEGG R04591; MetaNetX MNXR108987

25. YUMP synthetase
   Alpha-D-Ribose 5-phosphate + Uracil ⇌ H2O + Pseudouridine 5 phosphate  (cytosol)
   Genes: g11450_t1 or g12864_t1 or g16052_t1 or g4514_t1 or g4921_t1 or g6815_t1 or g8245_t1 or g9988_t1 or (g3289_t1 and g6920_t1)
   MetaNetX MNXR103310

Genes: g17669_t1, g12715_t1, g13713_t1, g18143_t1, g19303_t1, g13360_t1, g11973_t1, g6360_t1, g14538_t1, g15397_t1, g2655_t1, g14576_t1, g7056_t1, g11117_t1, g2168_t1, g4791_t1, g9472_t1, g5468_t1, g8345_t1, g7721_t1, g8910_t1, g1352_t1, g10021_t1, g19600_t1, g8967_t1, g6545_t1, g7707_t1, g11450_t1, g12864_t1, g16052_t1, g4514_t1, g4921_t1, g6815_t1, g8245_t1, g9988_t1, g3289_t1, g6920_t1

Subsystem: Purine and Pyrimidine Biosynthesis